One subsystem of Generated by homology with MetaCyc database (JunGeng/Microbiota-D3), a genome-scale metabolic model of Parabacteroides distasonis ATCC 8503: 3 reactions and 3 genes.

- D-mannonate => 2-dehydro-3-deoxy-D-gluconate + H2O in the system. D-mannonate dehydratase (EC 4.2.1.8), encoded by WP_005865129.1.
- 2-dehydro-3-deoxy-D-gluconate + ATP => 2-dehydro-3-deoxy-D-gluconate 6-phosphate + ADP + H+ in the system. 2-keto-3-deoxygluconate kinase;2-dehydro-3-deoxygluconokinase;2-keto-3-deoxy-gluconate kinase;2-dehydro-3-deoxy-D-gluconate kinase;2-dehydro-3-deoxygluconate kinase (EC 2.7.1.178, 2.7.1.45), encoded by WP_011967188.1.
- 2-dehydro-3-deoxy-D-gluconate 6-phosphate => D-glyceraldehyde 3-phosphate + pyruvate in the system. 2-dehydro-3-deoxy-D-gluconate-6-phosphate aldolase;2-keto-3-deoxygluconate 6-phosphate aldolase;2-dehydro-3-deoxy-phosphogluconate aldolase;2-dehydro-3-deoxy-D-gluconate-6-phosphate D-glyceraldehyde-3-phosphate-lyase (pyruvate-forming) (EC 4.1.2.55, 4.1.2.14), encoded by WP_009016689.1.

Genes: WP_009016689.1, WP_011967188.1, WP_005865129.1

Subsystem: D-fructuronate degradation